A KEGG organism pathway
Organism: Methanobrevibacter sp. TLL-48-HuF1 (Prokaryotes > Archaea > Methanobacteriota > Methanobrevibacter)
Genes are placed on KEGG's reference pathway by orthology. The organism may not use every step.

Reaction sequence 1:
Step 1: D-Fructose 6-phosphate <=> D-arabino-Hex-3-ulose 6-phosphate. D-arabino-Hex-3-ulose 6-phosphate <=> D-Fructose 6-phosphate (R05339, EC 5.3.1.27). Catalysed by 6-phospho-3-hexuloisomerase: hxlB (K4897_04350).
Step 2: D-arabino-Hex-3-ulose 6-phosphate <=> D-Ribulose 5-phosphate. D-Ribulose 5-phosphate + Formaldehyde <=> D-arabino-Hex-3-ulose 6-phosphate (R05338, EC 4.1.2.43). Catalysed by 3-hexulose-6-phosphate synthase: K4897_02645; bifunctional enzyme Fae/Hps: K4897_05320.
Step 3: D-Ribulose 5-phosphate <=> D-Ribose 5-phosphate. D-Ribose 5-phosphate <=> D-Ribulose 5-phosphate (R01056, EC 5.3.1.6). Catalysed by ribose 5-phosphate isomerase A: rpiA (K4897_01915).

Further reactions:
D-Fructose 1,6-bisphosphate <=> D-Glyceraldehyde 3-phosphate. D-Fructose 1,6-bisphosphate <=> Glycerone phosphate + D-Glyceraldehyde 3-phosphate (R01068, EC 4.1.2.13). Catalysed by fructose 1,6-bisphosphate aldolase/phosphatase: K4897_03640; fructose-bisphosphate aldolase / 2-amino-3,7-dideoxy-D-threo-hept-6-ulosonate synthase: K4897_00700.
D-Ribose 5-phosphate <=> 5-Phospho-alpha-D-ribose 1-diphosphate. ATP + D-Ribose 5-phosphate <=> AMP + 5-Phospho-alpha-D-ribose 1-diphosphate (R01049, EC 2.7.6.1). Catalysed by ribose-phosphate pyrophosphokinase: K4897_08760.
D-Fructose 1,6-bisphosphate => D-Fructose 6-phosphate. D-Fructose 1,6-bisphosphate + H2O <=> D-Fructose 6-phosphate + Orthophosphate (R00762, EC 3.1.3.11). Catalysed by fructose 1,6-bisphosphate aldolase/phosphatase: K4897_03640.
alpha-D-Ribose 1-phosphate <=> D-Ribose 5-phosphate (R01057, EC 5.4.2.2). Catalysed by phosphomannomutase / phosphoglucomutase: glmM (K4897_03815).
2-Deoxy-D-ribose 5-phosphate <=> D-Glyceraldehyde 3-phosphate. 2-Deoxy-D-ribose 5-phosphate <=> D-Glyceraldehyde 3-phosphate + Acetaldehyde (R01066, EC 4.1.2.4). Catalysed by deoxyribose-phosphate aldolase: deoC (K4897_07275).

The pathway described above: Pentose phosphate pathway - Methanobrevibacter sp. TLL-48-HuF1
KEGG pathway metv00030
Class: Metabolism > Carbohydrate metabolism

The pentose phosphate pathway is a process of glucose turnover that produces NADPH as reducing equivalents and pentoses as essential parts of nucleotides. There are two different phases in the pathway. One is irreversible oxidative phase in which glucose-6P is converted to ribulose-5P by oxidative decarboxylation, and NADPH is generated. The other is reversible non-oxidative phase in which phosphorylated sugars are interconverted to generate xylulose-5P, ribulose-5P, and ribose-5P. Phosphoribosyl pyrophosphate (PRPP) formed from ribose-5P is an activated compound used in the biosynthesis of histidine and purine/pyrimidine nucleotides. This pathway map also shows the Entner-Doudoroff pathway where 6-P-gluconate is dehydrated and then cleaved into pyruvate and glyceraldehyde-3P.

Modules complete in this genome:
PRPP biosynthesis, ribose-5P => PRPP (M00005)
Pentose phosphate pathway, archaea, fructose-6P => ribose-5P (M00580)
